A KEGG organism pathway
Organism: Alteromonas stellipolaris LMG 21861 (Prokaryotes > Bacteria > other Gammaproteobacteria > Alteromonas)
Projected from a reference pathway through KEGG orthologs, so not all of it need apply to this organism.

[Reaction sequence 1]
Step 1: D-Fructose 6-phosphate => D-Glucosamine 6-phosphate. L-Glutamine + D-Fructose 6-phosphate <=> L-Glutamate + D-Glucosamine 6-phosphate (R00768, EC 2.6.1.16). Catalysed by glutamine---fructose-6-phosphate transaminase (isomerizing): AVL57_20035.
Step 2: D-Glucosamine 6-phosphate <=> alpha-D-Glucosamine 1-phosphate. alpha-D-Glucosamine 1-phosphate <=> D-Glucosamine 6-phosphate (R02060, EC 5.4.2.10). Catalysed by phosphoglucosamine mutase: glmM (AVL57_07515).
Step 3: alpha-D-Glucosamine 1-phosphate => N-Acetyl-alpha-D-glucosamine 1-phosphate. Acetyl-CoA + alpha-D-Glucosamine 1-phosphate <=> CoA + N-Acetyl-alpha-D-glucosamine 1-phosphate (R05332, EC 2.3.1.157). Catalysed by bifunctional UDP-N-acetylglucosamine pyrophosphorylase / glucosamine-1-phosphate N-acetyltransferase: glmU (AVL57_20045).
Step 4: N-Acetyl-alpha-D-glucosamine 1-phosphate => UDP-N-acetyl-alpha-D-glucosamine. UTP + N-Acetyl-alpha-D-glucosamine 1-phosphate <=> Diphosphate + UDP-N-acetyl-alpha-D-glucosamine (R00416, EC 2.7.7.23). Catalysed by bifunctional UDP-N-acetylglucosamine pyrophosphorylase / glucosamine-1-phosphate N-acetyltransferase: glmU.

[Reaction sequence 2]
Step 1: alpha-D-Glucose => alpha-D-Glucose 6-phosphate. ATP + alpha-D-Glucose <=> ADP + alpha-D-Glucose 6-phosphate (R01786, EC 2.7.1.2). Catalysed by glucokinase: glk (AVL57_12850).
Step 2: alpha-D-Glucose 6-phosphate <=> D-Glucose 1-phosphate. D-Glucose 1-phosphate <=> alpha-D-Glucose 6-phosphate (R00959, EC 5.4.2.2). Catalysed by phosphoglucomutase: AVL57_08870.
Step 3: D-Glucose 1-phosphate <=> UDP-glucose. UTP + D-Glucose 1-phosphate <=> Diphosphate + UDP-glucose (R00289, EC 2.7.7.9). Catalysed by UTP--glucose-1-phosphate uridylyltransferase: AVL57_05870.

[Reaction sequence 3]
Step 1: alpha-D-Galactose => alpha-D-Galactose 1-phosphate. ATP + alpha-D-Galactose <=> ADP + alpha-D-Galactose 1-phosphate (R01092, EC 2.7.1.6). Catalysed by galactokinase: AVL57_02375.
Step 2: alpha-D-Galactose 1-phosphate <=> UDP-alpha-D-galactose. UDP-glucose + alpha-D-Galactose 1-phosphate <=> D-Glucose 1-phosphate + UDP-alpha-D-galactose (R00955, EC 2.7.7.12). Catalysed by UDPglucose--hexose-1-phosphate uridylyltransferase: AVL57_02370.

[Reaction sequence 4]
Step 1: UDP-glucose => UDP-glucuronate. UDP-glucose + H2O + 2 NAD+ <=> UDP-glucuronate + 2 NADH + 2 H+ (R00286, EC 1.1.1.22). Catalysed by UDPglucose 6-dehydrogenase: AVL57_18460.
Step 2: UDP-glucuronate <=> UDP-D-galacturonate (R01385, EC 5.1.3.6). Catalysed by UDP-glucuronate 4-epimerase: AVL57_14860.

[Reaction sequence 5 (genes listed for only part of it)]
Step 1: D-Mannose => D-Mannose 6-phosphate. Reaction R01326. No gene is listed for this step.
Step 2: D-Mannose 6-phosphate <=> D-Mannose 1-phosphate (R01818, EC 5.4.2.8). Catalysed by phosphomannomutase: AVL57_11640.
Step 3: D-Mannose 1-phosphate <=> GDP-mannose. GTP + D-Mannose 1-phosphate <=> Diphosphate + GDP-mannose (R00885, EC 2.7.7.13). Catalysed by mannose-1-phosphate guanylyltransferase: cpsB (AVL57_08470), cpsB (AVL57_18570).

[Further reactions]
UDP-N-acetyl-alpha-D-glucosamine => UDP-N-acetyl-3-(1-carboxyvinyl)-D-glucosamine. Phosphoenolpyruvate + UDP-N-acetyl-alpha-D-glucosamine <=> UDP-N-acetyl-3-(1-carboxyvinyl)-D-glucosamine + Orthophosphate (R00660, EC 2.5.1.7). Catalysed by UDP-N-acetylglucosamine 1-carboxyvinyltransferase: AVL57_05145.
1,6-Anhydro-N-acetyl-beta-muramate => N-Acetylmuramic acid 6-phosphate. ATP + 1,6-Anhydro-N-acetyl-beta-muramate + H2O <=> ADP + N-Acetylmuramic acid 6-phosphate (R12755, EC 2.7.1.170). Catalysed by anhydro-N-acetylmuramic acid kinase: AVL57_16975.
UDP-glucose <=> UDP-alpha-D-galactose (R00291, EC 5.1.3.2). Catalysed by UDP-glucose 4-epimerase: AVL57_05815.
N-Acetyl-D-glucosamine 6-phosphate => D-Glucosamine 6-phosphate. N-Acetyl-D-glucosamine 6-phosphate + H2O <=> D-Glucosamine 6-phosphate + Acetate (R02059, EC 3.5.1.25). Catalysed by N-acetylglucosamine-6-phosphate deacetylase: AVL57_05470.
N-Acetyl-D-glucosamine => N-Acetyl-D-glucosamine 6-phosphate. Protein N(pi)-phospho-L-histidine + N-Acetyl-D-glucosamine <=> Protein histidine + N-Acetyl-D-glucosamine 6-phosphate (R05199, EC 2.7.1.193). Catalysed by sugar PTS system EIIA component: AVL57_08820.
D-Glucosamine => D-Glucosamine 6-phosphate. ATP + D-Glucosamine <=> ADP + D-Glucosamine 6-phosphate (R01961, EC 2.7.1.8). Catalysed by glucosamine kinase: AVL57_05465.
Chitobiose => N-Acetyl-D-glucosamine. Chitobiose + H2O <=> 2 N-Acetyl-D-glucosamine (R00022, EC 3.2.1.52). Catalysed by beta-N-acetylhexosaminidase: AVL57_03695, AVL57_08420.
N-Acetylmuramic acid 6-phosphate <=> N-Acetyl-D-glucosamine 6-phosphate. (R)-Lactate + N-Acetyl-D-glucosamine 6-phosphate <=> N-Acetylmuramic acid 6-phosphate + H2O (R08555, EC 4.2.1.126). Catalysed by N-acetylmuramic acid 6-phosphate etherase: murQ (AVL57_03715).
N-Acetylmuramate => N-Acetylmuramic acid 6-phosphate. N-Acetylmuramate + Protein N(pi)-phospho-L-histidine <=> N-Acetylmuramic acid 6-phosphate + Protein histidine (R08559, EC 2.7.1.192). Catalysed by sugar PTS system EIIA component: AVL57_08820.
alpha-D-Glucose 6-phosphate <=> beta-D-Fructose 6-phosphate (R02740, EC 5.3.1.9). Catalysed by glucose-6-phosphate isomerase: AVL57_16590.
alpha-D-Glucose 6-phosphate <=> D-Fructose 6-phosphate (R13199, EC 5.3.1.9). Catalysed by glucose-6-phosphate isomerase: AVL57_16590.
D-Glucose 1-phosphate <=> ADP-glucose. ATP + D-Glucose 1-phosphate <=> Diphosphate + ADP-glucose (R00948, EC 2.7.7.27). Catalysed by glucose-1-phosphate adenylyltransferase: glgC (AVL57_08330), AVL57_15295.
D-Glucose 1-phosphate => dTDP-glucose. dTTP + D-Glucose 1-phosphate <=> Diphosphate + dTDP-glucose (R02328, EC 2.7.7.24). Catalysed by glucose-1-phosphate thymidylyltransferase: AVL57_18480.
D-Fructose => D-Fructose 6-phosphate. ATP + D-Fructose <=> ADP + D-Fructose 6-phosphate (R00760, EC 2.7.1.4). Catalysed by fructokinase: AVL57_19325.
D-Glucose => alpha-D-Glucose 6-phosphate. Protein N(pi)-phospho-L-histidine + D-Glucose <=> Protein histidine + alpha-D-Glucose 6-phosphate (R02738, EC 2.7.1.199). Catalysed by sugar PTS system EIIA component: AVL57_08820.

This pathway is Amino sugar and nucleotide sugar metabolism - Alteromonas stellipolaris LMG 21861.
KEGG pathway asq00520
Class: Metabolism > Glycan biosynthesis and metabolism

[Modules complete in this genome]
UDP-Glc biosynthesis, Glc => UDP-Glc (M00549)
UDP-Gal biosynthesis, Gal => UDP-Gal (M00554)
UDP-GlcNAc biosynthesis, prokaryotes, Fru-6P => UDP-GlcNAc (M00909)
UDP-GlcA/GalA biosynthesis, UDP-Glc => UDP-GlcA => UDP-GalA (M00999)
